Glutamate metabolism in an organism or community that the file does not name
Subsystem of Empty model structure (qLSLab/integrate), a genome-scale metabolic model of an organism or community that the file does not name. It holds 8 reactions and 8 genes.
The model file names no subsystems; reactions are grouped by the subsystem or pathway that their identifiers have in BiGG, VMH, KEGG or MetaCyc, so a group may be only a fragment of its pathway.

- GSSGm + Hm + NADPHm → 2 GSHm + NADPm in the mitochondrium. mGSRnadph (EC 1.8.1.7), encoded by G_ENSG00000104687 [HGNC:4623].
- AKGm + Hm + NADPHm + NH3m ⇌ glutamatem + H2Om + NADPm in the mitochondrium. GLUDnadph (EC 1.4.1.13, 1.4.1.3, 1.4.1.4), encoded by G_ENSG00000148672 [HGNC:4335] or G_ENSG00000182890 [HGNC:4336].
- glutamatem + H2Om + NADm → AKGm + Hm + NADHm + NH3m in the mitochondrium. GLUDnadh (EC 1.4.1.2, 1.4.1.3, 1.4.1.4), encoded by G_ENSG00000148672 [HGNC:4335] or G_ENSG00000182890 [HGNC:4336].
- 2 ATPm + HCO3m + NH3m → 2 ADPm + carbamoylphosphatem + 2 Hm + Pim in the mitochondrium. CPS1 (EC 6.3.4.16, 6.3.5.5), encoded by G_ENSG00000021826 [HGNC:2323].
- glutaminem + H2Om → glutamatem + NH3m in the mitochondrium. mGLS (EC 1.4.1.13, 1.4.7.1, 3.5.1.2), encoded by G_ENSG00000115419 [HGNC:4331] or G_ENSG00000135423 [HGNC:29570].
- glutaminec + H2Oc → glutamatec + NH3c in the cytosol. cGLS (EC 1.4.1.13, 1.4.7.1, 3.5.1.2), encoded by G_ENSG00000115419 [HGNC:4331].
- ATPc + glutamatec + NH3c → ADPc + glutaminec + Hc + Pic in the cytosol. GS (EC 6.3.1.2), encoded by G_ENSG00000135821 [HGNC:4341] or G_ENSG00000146166 [HGNC:21016].
- glutamatec + Hc → 4aminobutyratec + CO2c in the cytosol. Glutamate Decarboxylase (EC 4.1.1.15), no gene assigned.